SRR9222001.asm1 (Gibbons-Lab/2021_microbiome_course_data): ATP-driven transport
Organism: an organism or community that the file does not name
11 reactions and 9 genes.
The model file names no subsystems; reactions are grouped by the subsystem or pathway that their identifiers have in BiGG, VMH, KEGG or MetaCyc, so a group may be only a fragment of its pathway.

- L-Arginine [extracellular space] + ATP [cytosol] + H2O [cytosol] => ADP [cytosol] + L-Arginine [cytosol] + H+ [cytosol] + Phosphate [cytosol]. L-arginine transport via ABC system (EC 3.6.3.21), encoded by k141_231_17 or k141_233_120 or k141_238_48 or k141_277_14 or k141_306_40. Rhea 29879, 29880; MetaNetX MNXR95952.
- L-Asparagine [extracellular space] + ATP [cytosol] + H2O [cytosol] => ADP [cytosol] + L-Asparagine [cytosol] + H+ [cytosol] + Phosphate [cytosol]. L-asparagine transport via ABC system, encoded by k141_233_120 or k141_238_48 or k141_306_40. MetaNetX MNXR96065.
- ATP [cytosol] + Glycine [extracellular space] + H2O [cytosol] => ADP [cytosol] + Glycine [cytosol] + H+ [cytosol] + Phosphate [cytosol]. Glycine transport via ABC system, encoded by k141_233_120 or k141_238_48 or k141_306_40. MetaNetX MNXR100367.
- ATP [cytosol] + H2O [cytosol] + L-Lysine [extracellular space] => ADP [cytosol] + H+ [cytosol] + L-Lysine [cytosol] + Phosphate [cytosol]. L-lysine transport via ABC system (EC 3.6.3.21), encoded by k141_233_120 or k141_238_48 or k141_306_40. Rhea 29887, 29888; MetaNetX MNXR101265.
- ATP [cytosol] + H2O [cytosol] + Sodium [extracellular space] => ADP [cytosol] + H+ [cytosol] + Sodium [cytosol] + Phosphate [cytosol]. NAabc, encoded by k141_387_147.
- ATP [cytosol] + H2O [cytosol] + Nitrate [extracellular space] => ADP [cytosol] + H+ [cytosol] + Nitrate [cytosol] + Phosphate [cytosol]. NO3abc, encoded by k141_223_114 or k141_382_12.
- ATP [cytosol] + H2O [cytosol] + L-Phenylalanine [extracellular space] => ADP [cytosol] + H+ [cytosol] + L-Phenylalanine [cytosol] + Phosphate [cytosol]. PHEabc, encoded by k141_233_120 or k141_238_48 or k141_306_40.
- ATP [cytosol] + H2O [cytosol] + L-Serine [extracellular space] => ADP [cytosol] + H+ [cytosol] + Phosphate [cytosol] + L-Serine [cytosol]. L-serine transport via ABC system, encoded by k141_233_120 or k141_238_48 or k141_306_40. MetaNetX MNXR104351.
- ATP [cytosol] + H2O [cytosol] + L-Threonine [extracellular space] => ADP [cytosol] + H+ [cytosol] + Phosphate [cytosol] + L-Threonine [cytosol]. L-threonine transport via ABC system, encoded by k141_233_120 or k141_238_48 or k141_306_40 or k141_306_43. MetaNetX MNXR104849.
- ATP [cytosol] + H2O [cytosol] + L-Tryptophan [extracellular space] => ADP [cytosol] + H+ [cytosol] + Phosphate [cytosol] + L-Tryptophan [cytosol]. TRPabc, encoded by k141_233_120 or k141_238_48 or k141_306_40.
- ATP [cytosol] + H2O [cytosol] + L-Tyrosine [extracellular space] => ADP [cytosol] + H+ [cytosol] + Phosphate [cytosol] + L-Tyrosine [cytosol]. TYRabc, encoded by k141_233_120 or k141_238_48 or k141_306_40.